Escherichia coli K12 SEED model (ModelSEED/ProjectNotebooks): Fatty acid biosynthesis
Organism: Escherichia coli K-12
39 reactions and 14 genes.
The model file names no subsystems; reactions are grouped by the subsystem or pathway that their identifiers have in BiGG, VMH, KEGG or MetaCyc, so a group may be only a fragment of its pathway.

- (R)-3-Hydroxydecanoyl-[acyl-carrier protein] => H2O + (2E)-Decenoyl-[acp] in the cytosol. (3R)-3-Hydroxybutanoyl-[acyl-carrier-protein] hydro-lyase (EC 2.3.1.85), encoded by (peg.939) or (peg.180).
- NADH + H+ + (2E)-Decenoyl-[acp] => NAD + Decanoyl-ACP in the cytosol. Decanoyl-[acyl-carrier protein]:malonyl-CoA (EC 1.3.1.9), encoded by peg.1276.
- H+ + Decanoyl-ACP + Malonyl-acyl-carrierprotein- => CO2 + 3-oxododecanoyl-acp + ACP in the cytosol. Decanoyl-[acyl-carrier protein]:malonyl-[acyl-carrier-protein] (EC 2.3.1.41), encoded by (peg.2297) or (peg.1080).
- NADP + D-3-Hydroxydodecanoyl-[acp] <=> NADPH + H+ + 3-oxododecanoyl-acp in the cytosol. (3R)-3-Hydroxydodecanoyl-[acyl-carrier-protein]:NADP+ oxidoreductase (EC 1.1.1.100), encoded by peg.1078.
- Acetyl-CoA + ACP <=> CoA + Acetyl-ACP in the cytosol. acetyl-CoA:[acyl-carrier-protein] S-acetyltransferase (EC 2.3.1.38), encoded by peg.1079 and peg.1076.
- H+ + Malonyl-acyl-carrierprotein- + Acetyl-ACP => CO2 + Acetoacetyl-ACP + ACP in the cytosol. Acyl-[acyl-carrier-protein]:malonyl-[acyl-carrier-protein] (EC 2.3.1.41), encoded by (peg.2297) or (peg.1080).
- Malonyl-CoA + ACP <=> CoA + Malonyl-acyl-carrierprotein- in the cytosol. malonyl-ACP:[acyl-carrier-protein] transferase (EC 2.3.1.0), encoded by peg.1079 and peg.1077.
- H+ + Octanoyl-ACP + Malonyl-acyl-carrierprotein- => CO2 + 3-oxodecanoyl-acp + ACP in the cytosol. Octanoyl-[acyl-carrier protein]:malonyl-[acyl-carrier-protein] (EC 2.3.1.41), encoded by (peg.2297) or (peg.1080).
- NADP + (R)-3-Hydroxydecanoyl-[acyl-carrier protein] <=> NADPH + H+ + 3-oxodecanoyl-acp in the cytosol. (3R)-3-Hydroxydecanoyl-[acyl-carrier-protein]:NADP+ oxidoreductase (EC 1.1.1.100), encoded by peg.1078.
- H+ + Dodecanoyl-ACP + Malonyl-acyl-carrierprotein- => CO2 + 3-oxotetradecanoyl-acp + ACP in the cytosol. dodecanoyl-[acyl-carrier-protein]:malonyl-[acyl-carrier-protein] (EC 2.3.1.41), encoded by (peg.2297) or (peg.1080).
- NADP + HMA <=> NADPH + H+ + 3-oxotetradecanoyl-acp in the cytosol. (3R)-3-Hydroxytetradecanoyl-[acyl-carrier-protein]:NADP+ (EC 1.1.1.100), encoded by peg.1078.
- H+ + Myristoyl-ACP + Malonyl-acyl-carrierprotein- => CO2 + 3-oxohexadecanoyl-acp + ACP in the cytosol. Tetradecanoyl-[acyl-carrier protein]:malonyl-[acyl-carrier-protein] (EC 2.3.1.41), encoded by (peg.2297) or (peg.1080).
- NADP + R-3-hydroxypalmitoyl-acyl-carrierprotein- <=> NADPH + H+ + 3-oxohexadecanoyl-acp in the cytosol. (3R)-3-Hydroxypalmitoyl-[acyl-carrier-protein]:NADP+ oxidoreductase (EC 1.1.1.100), encoded by peg.1078.
- H+ + Butyryl-ACP + Malonyl-acyl-carrierprotein- => CO2 + 3-Oxohexanoyl-[acp] + ACP in the cytosol. butyryl-[acyl-carrier protein]:malonyl-[acyl-carrier-protein] (EC 2.3.1.41), encoded by (peg.2297) or (peg.1080).
- NADP + D-3-Hydroxyhexanoyl-[acp] <=> NADPH + H+ + 3-Oxohexanoyl-[acp] in the cytosol. (3R)-3-Hydroxyhexanoyl-[acyl-carrier-protein]:NADP+ oxidoreductase (EC 1.1.1.100), encoded by peg.1078.
- H+ + Hexanoyl-ACP + Malonyl-acyl-carrierprotein- => CO2 + 3-oxooctanoyl-acp + ACP in the cytosol. hexanoyl-[acyl-carrier protein]:malonyl-[acyl-carrier-protein] (EC 2.3.1.41), encoded by (peg.2297) or (peg.1080).
- NADP + (R)-3-Hydroxyoctanoyl-[acyl-carrier protein] <=> NADPH + H+ + 3-oxooctanoyl-acp in the cytosol. (3R)-3-Hydroxyoctanoyl-[acyl-carrier-protein]:NADP+ oxidoreductase (EC 1.1.1.100), encoded by peg.1078.
- Acetyl-CoA + H+ + Malonyl-acyl-carrierprotein- => CoA + CO2 + Acetoacetyl-ACP in the cytosol. beta-ketoacyl-ACP synthase (2) (EC 2.3.1.180), encoded by peg.1076.
- H2O + Decanoyl-ACP => H+ + Decanoate + ACP in the cytosol. fatty-acyl-ACP hydrolase (EC 3.1.2.14), encoded by peg.401.
- NADPH + H+ + (2E)-Decenoyl-[acp] => NADP + Decanoyl-ACP in the cytosol. Decanoyl-[acyl-carrier protein]:malonyl-CoA (EC 1.3.1.10), encoded by peg.1276.
- D-3-Hydroxydodecanoyl-[acp] => H2O + (2E)-Dodecenoyl-[acp] in the cytosol. (3R)-3-Hydroxybutanoyl-[acyl-carrier-protein] hydro-lyase (EC 2.3.1.85), encoded by (peg.939) or (peg.180).
- NADH + H+ + (2E)-Dodecenoyl-[acp] => NAD + Dodecanoyl-ACP in the cytosol. Dodecanoyl-[acyl-carrier protein]:malonyl-CoA (EC 1.3.1.9), encoded by peg.1276.
- H2O + Dodecanoyl-ACP => H+ + ddca + ACP in the cytosol. Dodecanoyl-[acyl-carrier-protein] hydrolase (EC 3.1.2.21), encoded by peg.401.
- NADPH + H+ + (2E)-Dodecenoyl-[acp] => NADP + Dodecanoyl-ACP in the cytosol. Dodecanoyl-[acyl-carrier protein]: malonyl-CoA (EC 1.3.1.10), encoded by peg.1276.
- HMA => H2O + (2E)-Tetradecenoyl-[acp] in the cytosol. (3R)-3-Hydroxypalmitoyl-[acyl-carrier-protein] hydro-lyase (EC 2.3.1.85), encoded by (peg.939) or (peg.180).
- NADH + H+ + (2E)-Tetradecenoyl-[acp] => NAD + Myristoyl-ACP in the cytosol. Tetradecanoyl-[acyl-carrier protein]:malonyl-CoA (EC 1.3.1.9), encoded by peg.1276.
- H2O + Myristoyl-ACP => H+ + Myristic acid + ACP in the cytosol. fatty-acyl-ACP hydrolase (EC 3.1.2.14), encoded by peg.401.
- NADPH + H+ + (2E)-Tetradecenoyl-[acp] => NADP + Myristoyl-ACP in the cytosol. Tetradecanoyl-[acyl-carrier protein]:malonyl-CoA (EC 1.3.1.10), encoded by peg.1276.
- R-3-hydroxypalmitoyl-acyl-carrierprotein- => H2O + (2E)-Hexadecenoyl-[acp] in the cytosol. (3R)-3-Hydroxypalmitoyl-[acyl-carrier-protein] hydro-lyase (EC 2.3.1.85), encoded by (peg.939) or (peg.180).
- D-3-Hydroxyhexanoyl-[acp] => H2O + (2E)-Hexenoyl-[acp] in the cytosol. (3R)-3-Hydroxybutanoyl-[acyl-carrier-protein] hydro-lyase (EC 2.3.1.85), encoded by (peg.939) or (peg.180).
- NADH + H+ + (2E)-Hexenoyl-[acp] => NAD + Hexanoyl-ACP in the cytosol. Hexanoyl-[acyl-carrier protein]:malonyl-CoA (EC 1.3.1.9), encoded by peg.1276.
- NADPH + H+ + (2E)-Hexenoyl-[acp] => NADP + Hexanoyl-ACP in the cytosol. Hexanoyl-[acyl-carrier protein]:oxoacyl- and enoyl-reducing and (EC 1.3.1.10), encoded by peg.1276.
- (R)-3-Hydroxyoctanoyl-[acyl-carrier protein] => H2O + (2E)-Octenoyl-[acp] in the cytosol. (3R)-3-Hydroxybutanoyl-[acyl-carrier-protein] hydro-lyase (EC 2.3.1.85), encoded by (peg.939) or (peg.180).
- NADH + H+ + (2E)-Octenoyl-[acp] => NAD + Octanoyl-ACP in the cytosol. Octanoyl-[acyl-carrier protein]:malonyl-CoA (EC 1.3.1.9), encoded by peg.1276.
- H2O + Octanoyl-ACP => H+ + octanoate + ACP in the cytosol. fatty-acyl-ACP hydrolase (EC 3.1.2.14), encoded by peg.401.
- NADPH + H+ + (2E)-Octenoyl-[acp] => NADP + Octanoyl-ACP in the cytosol. Octanoyl-[acyl-carrier protein]:malonyl-CoA (EC 1.3.1.10), encoded by peg.1276.
- ATP + Acetyl-CoA + H2CO3 => ADP + Phosphate + H+ + Malonyl-CoA in the cytosol. Acetyl-CoA:carbon-dioxide ligase (ADP-forming) (EC 6.4.1.2), encoded by peg.185 and peg.2290 and peg.3197 and peg.3198.
- NADH + H+ + But-2-enoyl-[acyl-carrier protein] => NAD + Butyryl-ACP in the cytosol. Butyryl-[acyl-carrier protein]:malonyl-CoA (EC 1.3.1.9), encoded by peg.1276.
- NADPH + H+ + But-2-enoyl-[acyl-carrier protein] => NADP + Butyryl-ACP in the cytosol. Butyryl-[acyl-carrier protein]:malonyl-CoA (EC 1.3.1.10), encoded by peg.1276.